A KEGG organism pathway
Organism: Methanococcus voltae (Prokaryotes > Archaea > Methanobacteriota > Methanococcus) (part 3 of 4)
Derived from the reference map by orthology, which does not show that the pathway is active here.

## Reaction sequence 32 (genes listed for only part of it)
2) L-Glutamyl-tRNA(Glu) <=> (S)-4-Amino-5-oxopentanoate. L-Glutamyl-tRNA(Glu) + NADPH + H+ <=> (S)-4-Amino-5-oxopentanoate + tRNA(Glu) + NADP+ (R04109, EC 1.2.1.70). Catalysed by glutamyl-tRNA reductase: Mvol_1441.
3) (S)-4-Amino-5-oxopentanoate <=> 5-Aminolevulinate. 5-Aminolevulinate <=> (S)-4-Amino-5-oxopentanoate (R02272, EC 5.4.3.8). Catalysed by glutamate-1-semialdehyde 2,1-aminomutase: Mvol_1464.
4) 5-Aminolevulinate <=> Porphobilinogen. 2 5-Aminolevulinate <=> Porphobilinogen + 2 H2O (R00036, EC 4.2.1.24). Catalysed by porphobilinogen synthase: Mvol_0833.
5) Porphobilinogen <=> Hydroxymethylbilane. 4 Porphobilinogen + H2O <=> Hydroxymethylbilane + 4 Ammonia (R00084, EC 2.5.1.61). Catalysed by hydroxymethylbilane synthase: Mvol_0134.
6) Hydroxymethylbilane <=> Uroporphyrinogen III. Hydroxymethylbilane <=> Uroporphyrinogen III + H2O (R03165, EC 4.2.1.75). Catalysed by uroporphyrinogen-III synthase: Mvol_1661.
7) Uroporphyrinogen III <=> Coproporphyrinogen III. Uroporphyrinogen III <=> Coproporphyrinogen III + 4 CO2 (R03197, EC 4.1.1.37). Catalysed by uroporphyrinogen decarboxylase: Mvol_1575, Mvol_1576.
8) Coproporphyrinogen III <=> Protoporphyrinogen IX. Reaction R03220 or R06895. No gene is listed for this step.
9) Protoporphyrinogen IX <=> Protoporphyrin. Reaction R03222 or R09489 or R12605. No gene is listed for this step.
10) Protoporphyrin <=> Heme. Reaction R00310. No gene is listed for this step.

## Reaction sequence 33
1) L-Aspartate <=> Iminoaspartate. L-Aspartate + NAD+ <=> Iminoaspartate + NADH + H+ (R07410, EC 1.4.1.21). Catalysed by aspartate dehydrogenase: Mvol_0924. Alternatively: L-Aspartate + NADP+ <=> Iminoaspartate + NADPH + H+ (R07407, EC 1.4.1.21). Catalysed by aspartate dehydrogenase: Mvol_0924.
2) Iminoaspartate <=> Quinolinate. Quinolinate + 2 H2O + Orthophosphate <=> Iminoaspartate + Glycerone phosphate (R04292, EC 2.5.1.72). Catalysed by quinolinate synthase: Mvol_0979.
3) Quinolinate <=> Nicotinate D-ribonucleotide. Nicotinate D-ribonucleotide + Diphosphate + CO2 <=> Quinolinate + 5-Phospho-alpha-D-ribose 1-diphosphate (R03348, EC 2.4.2.19). Catalysed by nicotinate-nucleotide pyrophosphorylase (carboxylating): Mvol_0171.
4) Nicotinate D-ribonucleotide <=> Deamino-NAD+. ATP + Nicotinate D-ribonucleotide <=> Diphosphate + Deamino-NAD+ (R03005, EC 2.7.7.1). Catalysed by nicotinamide-nucleotide adenylyltransferase: Mvol_1146.
5) Deamino-NAD+ <=> NAD+. ATP + Deamino-NAD+ + Ammonia <=> AMP + Diphosphate + NAD+ (R00189, EC 6.3.1.5). Catalysed by NAD+ synthase: Mvol_0046, Mvol_0106.

## Reaction sequence 34 (genes listed for only part of it)
1) 3-Methyl-2-oxobutanoic acid <=> 2-Dehydropantoate. Reaction R01226. No gene is listed for this step.
2) 2-Dehydropantoate <=> (R)-Pantoate. Reaction R02472. No gene is listed for this step.
3) (R)-Pantoate <=> (R)-4-Phosphopantoate. ATP + (R)-Pantoate <=> ADP + (R)-4-Phosphopantoate (R09378, EC 2.7.1.169). Catalysed by pantoate kinase: Mvol_1657.
4) (R)-4-Phosphopantoate <=> D-4'-Phosphopantothenate. ATP + (R)-4-Phosphopantoate + beta-Alanine <=> AMP + Diphosphate + D-4'-Phosphopantothenate (R09379, EC 6.3.2.36). Catalysed by 4-phosphopantoate---beta-alanine ligase: Mvol_0285.
5) D-4'-Phosphopantothenate <=> (R)-4'-Phosphopantothenoyl-L-cysteine. CTP + D-4'-Phosphopantothenate + L-Cysteine <=> CMP + Diphosphate + (R)-4'-Phosphopantothenoyl-L-cysteine (R04231, EC 6.3.2.5). Catalysed by phosphopantothenoylcysteine decarboxylase / phosphopantothenate---cysteine ligase: Mvol_1156.
6) (R)-4'-Phosphopantothenoyl-L-cysteine <=> Pantetheine 4'-phosphate. (R)-4'-Phosphopantothenoyl-L-cysteine <=> Pantetheine 4'-phosphate + CO2 (R03269, EC 4.1.1.36). Catalysed by phosphopantothenoylcysteine decarboxylase / phosphopantothenate---cysteine ligase: Mvol_1156.
7) Pantetheine 4'-phosphate <=> Dephospho-CoA. ATP + Pantetheine 4'-phosphate <=> Diphosphate + Dephospho-CoA (R03035, EC 2.7.7.3). Catalysed by pantetheine-phosphate adenylyltransferase: Mvol_0205.
8) Dephospho-CoA <=> CoA. GTP + Dephospho-CoA <=> GDP + CoA (R12608, EC 2.7.1.237). Catalysed by GTP-dependent dephospho-CoA kinase: Mvol_0003.

## Reaction sequence 35 (genes listed for only part of it)
1) Phosphoenolpyruvate + D-Erythrose 4-phosphate <=> 2-Dehydro-3-deoxy-D-arabino-heptonate 7-phosphate. Reaction R01826. No gene is listed for this step.
2) 2-Dehydro-3-deoxy-D-arabino-heptonate 7-phosphate <=> 3-Dehydroquinate. Reaction R03083. No gene is listed for this step.
3) 3-Dehydroquinate <=> 3-Dehydroshikimate. 3-Dehydroquinate <=> 3-Dehydroshikimate + H2O (R03084, EC 4.2.1.10). Catalysed by 3-dehydroquinate dehydratase I: Mvol_0937.
4) 3-Dehydroshikimate <=> Shikimate. Shikimate + NADP+ <=> 3-Dehydroshikimate + NADPH + H+ (R02413, EC 1.1.1.25). Catalysed by shikimate dehydrogenase: Mvol_0777.
5) Shikimate <=> Shikimate 3-phosphate. ATP + Shikimate <=> ADP + Shikimate 3-phosphate (R02412, EC 2.7.1.71). Catalysed by shikimate kinase: Mvol_1198.
6) Shikimate 3-phosphate <=> 5-O-(1-Carboxyvinyl)-3-phosphoshikimate. Phosphoenolpyruvate + Shikimate 3-phosphate <=> Orthophosphate + 5-O-(1-Carboxyvinyl)-3-phosphoshikimate (R03460, EC 2.5.1.19). Catalysed by 3-phosphoshikimate 1-carboxyvinyltransferase: Mvol_1665.
7) 5-O-(1-Carboxyvinyl)-3-phosphoshikimate <=> Chorismate. 5-O-(1-Carboxyvinyl)-3-phosphoshikimate <=> Chorismate + Orthophosphate (R01714, EC 4.2.3.5). Catalysed by chorismate synthase: Mvol_0935.

## Reaction sequence 36 (genes listed for only part of it)
1) UDP <=> dUDP. Reaction R02018. No gene is listed for this step.
2) dUDP <=> dUTP. ATP + dUDP <=> ADP + dUTP (R02331, EC 2.7.4.6). Catalysed by nucleoside-diphosphate kinase: Mvol_1361.
3) dUTP <=> dUMP. dUTP + H2O <=> dUMP + Diphosphate (R02100, EC 3.6.1.23). Catalysed by dUTP diphosphatase: Mvol_0657.
4) dUMP <=> dTMP. dUMP + 5,10-Methylenetetrahydrofolate <=> Dihydrofolate + dTMP (R02101, EC 2.1.1.45). Catalysed by thymidylate synthase: Mvol_0970.
5) dTMP <=> dTDP. ATP + dTMP <=> ADP + dTDP (R02094, EC 2.7.4.9). Catalysed by dTMP kinase: Mvol_1015.
6) dTDP <=> dTTP. ATP + dTDP <=> ADP + dTTP (R02093, EC 2.7.4.6). Catalysed by nucleoside-diphosphate kinase: Mvol_1361.

## Reaction sequence 37 (genes listed for only part of it)
1) GTP <=> 2,5-Diamino-6-(5-phospho-D-ribosylamino)pyrimidin-4(3H)-one. Reaction R00425. No gene is listed for this step.
2) 2,5-Diamino-6-(5-phospho-D-ribosylamino)pyrimidin-4(3H)-one => 2,5-Diamino-6-(5-phospho-D-ribitylamino)pyrimidin-4(3H)-one. 2,5-Diamino-6-(5-phospho-D-ribosylamino)pyrimidin-4(3H)-one + NADH + H+ <=> 2,5-Diamino-6-(5-phospho-D-ribitylamino)pyrimidin-4(3H)-one + NAD+ (R09375, EC 1.1.1.302). Catalysed by 2,5-diamino-6-(ribosylamino)-4(3H)-pyrimidinone 5'-phosphate reductase: Mvol_0148. Alternatively: 2,5-Diamino-6-(5-phospho-D-ribosylamino)pyrimidin-4(3H)-one + NADPH + H+ <=> 2,5-Diamino-6-(5-phospho-D-ribitylamino)pyrimidin-4(3H)-one + NADP+ (R09376, EC 1.1.1.302). Catalysed by 2,5-diamino-6-(ribosylamino)-4(3H)-pyrimidinone 5'-phosphate reductase: Mvol_0148.
3) 2,5-Diamino-6-(5-phospho-D-ribitylamino)pyrimidin-4(3H)-one <=> 5-Amino-6-(5'-phospho-D-ribitylamino)uracil. Reaction R09377. No gene is listed for this step.
4) 5-Amino-6-(5'-phospho-D-ribitylamino)uracil <=> 5-Amino-6-(1-D-ribitylamino)uracil. Reaction R07280. No gene is listed for this step.
5) New starting compound: D-Ribulose 5-phosphate <=> L-3,4-Dihydroxybutan-2-one 4-phosphate. D-Ribulose 5-phosphate <=> L-3,4-Dihydroxybutan-2-one 4-phosphate + Formate (R07281, EC 4.1.99.12). Catalysed by 3,4-dihydroxy 2-butanone 4-phosphate synthase: Mvol_1471.
6) 5-Amino-6-(1-D-ribitylamino)uracil + L-3,4-Dihydroxybutan-2-one 4-phosphate <=> 6,7-Dimethyl-8-(D-ribityl)lumazine. 5-Amino-6-(1-D-ribitylamino)uracil + L-3,4-Dihydroxybutan-2-one 4-phosphate <=> 6,7-Dimethyl-8-(D-ribityl)lumazine + 2 H2O + Orthophosphate (R04457, EC 2.5.1.78). Catalysed by 6,7-dimethyl-8-ribityllumazine synthase: Mvol_1381.
7) 6,7-Dimethyl-8-(D-ribityl)lumazine <=> Riboflavin. 2 6,7-Dimethyl-8-(D-ribityl)lumazine <=> Riboflavin + 5-Amino-6-(1-D-ribitylamino)uracil (R00066, EC 2.5.1.9). Catalysed by riboflavin synthase: Mvol_1470.
8) Riboflavin <=> FMN. Reaction R00549. No gene is listed for this step.
9) FMN <=> FAD. ATP + FMN <=> Diphosphate + FAD (R00161, EC 2.7.7.2). Catalysed by FAD synthetase: Mvol_0889.

## Reaction sequence 38 (genes listed for only part of it)
1) D-Glyceraldehyde 3-phosphate <=> (5-Formylfuran-3-yl)methyl phosphate. (5-Formylfuran-3-yl)methyl phosphate + Orthophosphate + 2 H2O <=> 2 D-Glyceraldehyde 3-phosphate (R10935, EC 4.2.3.153). Catalysed by (5-formylfuran-3-yl)methyl phosphate synthase: Mvol_0288.
2) (5-Formylfuran-3-yl)methyl phosphate <=> [5-(Aminomethyl)furan-3-yl]methyl phosphate. Reaction R11038. No gene is listed for this step.
3) [5-(Aminomethyl)furan-3-yl]methyl phosphate <=> [5-(Aminomethyl)furan-3-yl]methyl diphosphate. [5-(Aminomethyl)furan-3-yl]methyl phosphate + ATP <=> [5-(Aminomethyl)furan-3-yl]methyl diphosphate + ADP (R11039, EC 2.7.4.31). Catalysed by 5-(aminomethyl)-3-furanmethanol phosphate kinase: Mvol_1063.
4) New starting compound: L-Tyrosine <=> Tyramine. L-Tyrosine <=> Tyramine + CO2 (R00736, EC 4.1.1.25). Catalysed by tyrosine decarboxylase / aspartate 1-decarboxylase: Mvol_1332.
5) Tyramine <=> gamma-Glutamyltyramine. ATP + Tyramine + L-Glutamate <=> ADP + Orthophosphate + gamma-Glutamyltyramine (R10902, EC 6.3.4.24). Catalysed by tyramine---L-glutamate ligase: Mvol_0760.
6) [5-(Aminomethyl)furan-3-yl]methyl diphosphate + gamma-Glutamyltyramine <=> (4-{4-[2-(gamma-L-Glutamylamino)ethyl]phenoxymethyl}furan-2-yl)methanamine. [5-(Aminomethyl)furan-3-yl]methyl diphosphate + gamma-Glutamyltyramine <=> (4-{4-[2-(gamma-L-Glutamylamino)ethyl]phenoxymethyl}furan-2-yl)methanamine + Diphosphate (R11040, EC 2.5.1.131). Catalysed by (4-(4-[2-(gamma-L-glutamylamino)ethyl]phenoxymethyl)furan-2-yl)methanamine synthase: Mvol_1437.

## Reaction sequence 39 (genes listed for only part of it)
1) IMP <=> Xanthosine 5'-phosphate. IMP + NAD+ + H2O <=> Xanthosine 5'-phosphate + NADH + H+ (R01130, EC 1.1.1.205). Catalysed by IMP dehydrogenase: Mvol_1334.
2) Xanthosine 5'-phosphate <=> GMP. ATP + Xanthosine 5'-phosphate + Ammonia <=> AMP + Diphosphate + GMP (R01230, EC 6.3.5.2). Catalysed by GMP synthase (glutamine-hydrolysing): Mvol_0040, Mvol_0100, Mvol_1477. Alternatively: ATP + Xanthosine 5'-phosphate + L-Glutamine + H2O <=> AMP + Diphosphate + GMP + L-Glutamate (R01231, EC 6.3.5.2). Catalysed by GMP synthase (glutamine-hydrolysing): Mvol_0040, Mvol_0100, Mvol_1477.
3) GMP <=> GDP. Reaction R00332. No gene is listed for this step.
4) GDP <=> GTP. ATP + GDP <=> ADP + GTP (R00330, EC 2.7.4.6). Catalysed by nucleoside-diphosphate kinase: Mvol_1361.

## Reaction sequence 40 (genes listed for only part of it)
1) ADP <=> dADP. Reaction R02017. No gene is listed for this step.
2) dADP <=> dATP. ATP + dADP <=> ADP + dATP (R01137, EC 2.7.4.6). Catalysed by nucleoside-diphosphate kinase: Mvol_1361.
3) New starting compound: GDP <=> dGDP. Reaction R02019. No gene is listed for this step.
4) dGDP <=> dGTP. ATP + dGDP <=> ADP + dGTP (R01857, EC 2.7.4.6). Catalysed by nucleoside-diphosphate kinase: Mvol_1361.
5) New starting compound: CDP <=> dCDP. Reaction R02024. No gene is listed for this step.
6) dCDP <=> dCTP. ATP + dCDP <=> ADP + dCTP (R02326, EC 2.7.4.6). Catalysed by nucleoside-diphosphate kinase: Mvol_1361.
7) New starting compound: UDP <=> dUDP. Reaction R02018. No gene is listed for this step.
8) dUDP <=> dUTP. Reaction R02331 (Mvol_1361), as in step 2 of reaction sequence 36.

## Reaction sequence 41
1) Chorismate <=> Prephenate (R01715, EC 5.4.99.5). Catalysed by chorismate mutase: Mvol_0138.
2) Prephenate <=> Phenylpyruvate. Prephenate <=> Phenylpyruvate + H2O + CO2 (R01373, EC 4.2.1.51). Catalysed by prephenate dehydratase: Mvol_1097.
3) Phenylpyruvate <=> L-Phenylalanine. L-Phenylalanine + 2-Oxoglutarate <=> Phenylpyruvate + L-Glutamate (R00694, EC 2.6.1.1, 2.6.1.9). Catalysed by aspartate aminotransferase: Mvol_0758; histidinol-phosphate aminotransferase: Mvol_0212.

## Reaction sequence 42
1) Chorismate <=> Prephenate. Reaction R01715 (Mvol_0138), as in step 1 of reaction sequence 41.
2) Prephenate <=> 3-(4-Hydroxyphenyl)pyruvate. Prephenate + NAD+ <=> 3-(4-Hydroxyphenyl)pyruvate + CO2 + NADH + H+ (R01728, EC 1.3.1.12). Catalysed by prephenate dehydrogenase: Mvol_1180.
3) 3-(4-Hydroxyphenyl)pyruvate <=> L-Tyrosine. L-Tyrosine + 2-Oxoglutarate <=> 3-(4-Hydroxyphenyl)pyruvate + L-Glutamate (R00734, EC 2.6.1.1, 2.6.1.9). Catalysed by aspartate aminotransferase: Mvol_0758; histidinol-phosphate aminotransferase: Mvol_0212.

## Reaction sequence 43 (genes listed for only part of it)
1) Sirohydrochlorin <=> Nickel-sirohydrochlorin. Sirohydrochlorin + Nickel(2+) <=> Nickel-sirohydrochlorin + 2 H+ (R11626, EC 4.99.1.11). Catalysed by sirohydrochlorin cobalto/nickelchelatase: Mvol_1554.
2) Nickel-sirohydrochlorin <=> Nickel-sirohydrochlorin a,c-diamide. Reaction R11627. No gene is listed for this step.
3) Nickel-sirohydrochlorin a,c-diamide <=> 15,17(3)-Seco-F430-17(3)-acid. ATP + Nickel-sirohydrochlorin a,c-diamide + 3 Reduced acceptor + H2O <=> ADP + Orthophosphate + 15,17(3)-Seco-F430-17(3)-acid + 3 Acceptor (R11628, EC 6.3.3.7). Catalysed by Ni-sirohydrochlorin a,c-diamide reductive cyclase subunit CfbD: Mvol_1630.
4) 15,17(3)-Seco-F430-17(3)-acid <=> Coenzyme F430. 15,17(3)-Seco-F430-17(3)-acid + ATP <=> Coenzyme F430 + ADP + Orthophosphate (R11629, EC 6.4.1.9). Catalysed by coenzyme F430 synthetase: Mvol_1454.

## Reaction sequence 44 (genes listed for only part of it)
1) D-Fructose 6-phosphate <=> D-Glucosamine 6-phosphate. Reaction R00768 (Mvol_1281), as in step 1 of reaction sequence 21.
2) D-Glucosamine 6-phosphate <=> D-Galactosamine 6-phosphate. Reaction R12220. No gene is listed for this step.
3) D-Galactosamine 6-phosphate <=> alpha-D-Galactosamine 1-phosphate. Reaction R12221. No gene is listed for this step.
4) alpha-D-Galactosamine 1-phosphate <=> N-Acetyl-alpha-D-galactosamine 1-phosphate. Acetyl-CoA + alpha-D-Galactosamine 1-phosphate <=> CoA + N-Acetyl-alpha-D-galactosamine 1-phosphate (R12242, EC 2.3.1.276). Catalysed by UDP-N-acetylglucosamine diphosphorylase / glucose-1-phosphate thymidylyltransferase / UDP-N-acetylgalactosamine diphosphorylase / glucosamine-1-phosphate N-acetyltransferase / galactosamine-1-phosphate N-acetyltransferase: Mvol_0247.
5) N-Acetyl-alpha-D-galactosamine 1-phosphate <=> UDP-N-acetyl-D-galactosamine. UTP + N-Acetyl-alpha-D-galactosamine 1-phosphate <=> Diphosphate + UDP-N-acetyl-D-galactosamine (R10183, EC 2.7.7.83). Catalysed by UDP-N-acetylglucosamine diphosphorylase / glucose-1-phosphate thymidylyltransferase / UDP-N-acetylgalactosamine diphosphorylase / glucosamine-1-phosphate N-acetyltransferase / galactosamine-1-phosphate N-acetyltransferase: Mvol_0247.

## Reaction sequence 45 (genes listed for only part of it)
1) 3-Phospho-D-glycerate <=> 3-Phosphonooxypyruvate. 3-Phospho-D-glycerate + NAD+ <=> 3-Phosphonooxypyruvate + NADH + H+ (R01513, EC 1.1.1.95). Catalysed by D-3-phosphoglycerate dehydrogenase / 2-oxoglutarate reductase: Mvol_1155.
2) 3-Phosphonooxypyruvate <=> O-Phospho-L-serine. Reaction R04173. No gene is listed for this step.
3) O-Phospho-L-serine <=> L-Serine. O-Phospho-L-serine + H2O <=> L-Serine + Orthophosphate (R00582, EC 3.1.3.3). Catalysed by phosphoserine phosphatase: Mvol_0837.

## Reaction sequence 46 (genes listed for only part of it)
1) L-Methionine <=> S-Adenosyl-L-methionine. Orthophosphate + Diphosphate + S-Adenosyl-L-methionine <=> ATP + L-Methionine + H2O (R00177, EC 2.5.1.6). Catalysed by S-adenosylmethionine synthetase: Mvol_1255.
2) S-Adenosyl-L-methionine <=> S-Adenosyl-L-homocysteine. S-Adenosyl-L-methionine + DNA cytosine <=> S-Adenosyl-L-homocysteine + 5-Methylcytosine in DNA (R04858, EC 2.1.1.37). Catalysed by DNA (cytosine-5)-methyltransferase 1: Mvol_1421.
3) S-Adenosyl-L-homocysteine <=> L-Homocysteine. Reaction R00192. No gene is listed for this step.
4) L-Serine + L-Homocysteine <=> L-Cystathionine. Reaction R01290. No gene is listed for this step.

## Further reactions
  3-Oxohexanoyl-CoA <=> Butanoyl-CoA + Acetyl-CoA. Acetyl-CoA + Butanoyl-CoA <=> CoA + 3-Oxohexanoyl-CoA (R01177, EC 2.3.1.9). Catalysed by acetyl-CoA C-acetyltransferase: Mvol_0282.
  Dolichyl phosphate <=> N-Acetyl-D-glucosaminyldiphosphodolichol. UDP-N-acetyl-alpha-D-glucosamine + Dolichyl phosphate <=> UMP + N-Acetyl-D-glucosaminyldiphosphodolichol (R05969, EC 2.7.8.15). Catalysed by UDP-N-acetylglucosamine--dolichyl-phosphate N-acetylglucosaminephosphotransferase: Mvol_1039.
  Pyruvate <=> Phosphoenolpyruvate. ATP + Pyruvate + H2O <=> AMP + Phosphoenolpyruvate + Orthophosphate (R00199, EC 2.7.9.2). Catalysed by pyruvate, water dikinase: Mvol_0206.
  D-Fructose 1,6-bisphosphate <=> D-Fructose 6-phosphate. D-Fructose 1,6-bisphosphate + H2O <=> D-Fructose 6-phosphate + Orthophosphate (R00762, EC 3.1.3.11). Catalysed by fructose 1,6-bisphosphate aldolase/phosphatase: Mvol_1197.
  7,8-Dihydroneopterin <=> 6-(Hydroxymethyl)-7,8-dihydropterin. 7,8-Dihydroneopterin <=> Glycolaldehyde + 6-(Hydroxymethyl)-7,8-dihydropterin (R03504, EC 4.1.2.25). Catalysed by dihydroneopterin aldolase: Mvol_1202.
  6-(Hydroxymethyl)-7,8-dihydropterin <=> 6-Hydroxymethyl-7,8-dihydropterin diphosphate. ATP + 6-(Hydroxymethyl)-7,8-dihydropterin <=> AMP + 6-Hydroxymethyl-7,8-dihydropterin diphosphate (R03503, EC 2.7.6.3). Catalysed by 2-amino-4-hydroxy-6-hydroxymethyldihydropteridine diphosphokinase: Mvol_0043, Mvol_0103.
  S-Methyl-5-thio-D-ribose 1-phosphate <=> S-Methyl-5-thio-D-ribulose 1-phosphate (R04420, EC 5.3.1.23). Catalysed by methylthioribose-1-phosphate isomerase: Mvol_1356.
  alpha-D-Glucose 6-phosphate <=> beta-D-Glucose 6-phosphate (R02739, EC 5.3.1.9). Catalysed by glucose-6-phosphate isomerase: Mvol_0051, Mvol_0111.
  Glycine <=> Ammonia. Glycine + Tetrahydrofolate + NAD+ <=> 5,10-Methylenetetrahydrofolate + Ammonia + CO2 + NADH + H+ (R01221, EC 1.4.1.27). Catalysed by dihydrolipoyl dehydrogenase: Mvol_0623.
  AMP <=> D-Ribose 1,5-bisphosphate. AMP + Orthophosphate <=> Adenine + D-Ribose 1,5-bisphosphate (R10836, EC 2.4.2.57). Catalysed by AMP phosphorylase: Mvol_1718.
  CMP <=> D-Ribose 1,5-bisphosphate. CMP + Orthophosphate <=> Cytosine + D-Ribose 1,5-bisphosphate (R10837, EC 2.4.2.57). Catalysed by AMP phosphorylase: Mvol_1718.
  UMP <=> D-Ribose 1,5-bisphosphate. UMP + Orthophosphate <=> Uracil + D-Ribose 1,5-bisphosphate (R10838, EC 2.4.2.57). Catalysed by AMP phosphorylase: Mvol_1718.
  D-Ribulose 1-phosphate <=> Glycerone phosphate. D-Ribulose 1-phosphate <=> Glycerone phosphate + Glycolaldehyde (R12696, EC 4.1.2.17). Catalysed by L-fuculose-phosphate aldolase: Mvol_0994.
  Adenylyl-[sulfur-carrier protein] <=> Thiocarboxy-[sulfur-carrier protein]. [Enzyme]-S-sulfanylcysteine + Adenylyl-[sulfur-carrier protein] + Reduced acceptor <=> AMP + Thiocarboxy-[sulfur-carrier protein] + [Enzyme]-cysteine + Acceptor (R07461, EC 2.8.1.4). Catalysed by tRNA uracil 4-sulfurtransferase: Mvol_0030, Mvol_0090.
  4-Hydroxy-3-polyprenylbenzoate <=> 2-Polyprenylphenol. 2-Polyprenylphenol + CO2 <=> 4-Hydroxy-3-polyprenylbenzoate (R04985, EC 4.1.1.98). Catalysed by flavin prenyltransferase: Mvol_1122.
  L-Homocysteine <=> L-Methionine. 5-Methyltetrahydropteroyltri-L-glutamate + L-Homocysteine <=> Tetrahydropteroyltri-L-glutamate + L-Methionine (R04405, EC 2.1.1.14). Catalysed by 5-methyltetrahydropteroyltriglutamate--homocysteine methyltransferase: Mvol_1654.
  Adenosyl cobyrinate a,c diamide <=> Adenosyl cobyrinate hexaamide. Adenosyl cobyrinate a,c diamide + 4 L-Glutamine + 4 ATP + 4 H2O <=> Adenosyl cobyrinate hexaamide + 4 L-Glutamate + 4 Orthophosphate + 4 ADP (R05225, EC 6.3.5.10). Catalysed by adenosylcobyric acid synthase: Mvol_0831.
  Adenosyl cobyrinate hexaamide <=> Adenosyl cobinamide. ATP + Adenosyl cobyrinate hexaamide + (R)-1-Aminopropan-2-ol <=> ADP + Orthophosphate + Adenosyl cobinamide (R07302, EC 6.3.1.10). Catalysed by adenosylcobinamide-phosphate synthase: Mvol_0334.
  Adenosyl cobyrinate hexaamide <=> Adenosyl cobinamide phosphate. Adenosyl cobyrinate hexaamide + D-1-Aminopropan-2-ol O-phosphate + ATP <=> Adenosyl cobinamide phosphate + ADP + Orthophosphate (R06529, EC 6.3.1.10). Catalysed by adenosylcobinamide-phosphate synthase: Mvol_0334.
  Adenosyl cobinamide phosphate <=> Adenosine-GDP-cobinamide. Adenosyl cobinamide phosphate + GTP <=> Adenosine-GDP-cobinamide + Diphosphate (R05222, EC 2.7.7.62). Catalysed by adenosylcobinamide-phosphate guanylyltransferase: Mvol_0980.
  Adenosine-GDP-cobinamide + alpha-Ribazole <=> Cobamide coenzyme. Cobamide coenzyme + GMP <=> Adenosine-GDP-cobinamide + alpha-Ribazole (R05223, EC 2.7.8.26). Catalysed by adenosylcobinamide-GDP ribazoletransferase: Mvol_0887.
  Phenylacetic acid <=> Phenylacetyl-CoA. ATP + Phenylacetic acid + CoA <=> AMP + Diphosphate + Phenylacetyl-CoA (R02539, EC 6.2.1.30). Catalysed by phenylacetate-CoA ligase: Mvol_0885, Mvol_1549, Mvol_1708.
  L-Leucine <=> 4-Methyl-2-oxopentanoate. L-Leucine + 2-Oxoglutarate <=> 4-Methyl-2-oxopentanoate + L-Glutamate (R01090, EC 2.6.1.42). Catalysed by branched-chain amino acid aminotransferase: Mvol_1333.
  D-Mannose 6-phosphate <=> D-Mannose 1-phosphate (R01818, EC 5.4.2.8). Catalysed by phosphomannomutase: Mvol_0639.
  Oxaloacetate <=> L-Aspartate. L-Aspartate + 2-Oxoglutarate <=> Oxaloacetate + L-Glutamate (R00355, EC 2.6.1.1). Catalysed by aspartate aminotransferase: Mvol_0758.
  Pyruvate <=> L-Alanine. L-Alanine + 2-Oxoglutarate <=> Pyruvate + L-Glutamate (R00258, EC 2.6.1.2). Catalysed by alanine-synthesizing transaminase: Mvol_0964.
  Indoleglycerol phosphate <=> Indole. Indoleglycerol phosphate <=> Indole + D-Glyceraldehyde 3-phosphate (R02340, EC 4.2.1.20). Catalysed by tryptophan synthase alpha chain: Mvol_0574; tryptophan synthase beta chain: Mvol_0575.
  Nitrogen <=> Ammonia. 16 ATP + Nitrogen + 8 Reduced ferredoxin + 8 H+ + 16 H2O <=> 16 Orthophosphate + 16 ADP + 8 Oxidized ferredoxin + 2 Ammonia + Hydrogen (R05185, EC 1.18.6.1). Catalysed by nitrogenase iron protein NifH: Mvol_0700.
  7,8-Dihydroneopterin 3'-triphosphate <=> 6-Carboxy-5,6,7,8-tetrahydropterin. 7,8-Dihydroneopterin 3'-triphosphate + H2O <=> 6-Carboxy-5,6,7,8-tetrahydropterin + Acetaldehyde + Triphosphate (R09959, EC 4.1.2.50). Catalysed by 6-pyruvoyltetrahydropterin/6-carboxytetrahydropterin synthase: Mvol_0351.
  6-Carboxy-5,6,7,8-tetrahydropterin <=> 7-Carboxy-7-carbaguanine. 6-Carboxy-5,6,7,8-tetrahydropterin <=> 7-Carboxy-7-carbaguanine + Ammonia (R10002, EC 4.3.99.3). Catalysed by 7-carboxy-7-deazaguanine synthase: Mvol_1433.
  7-Carboxy-7-carbaguanine <=> 7-Cyano-7-carbaguanine. 2 ATP + Ammonia + 7-Carboxy-7-carbaguanine <=> 2 AMP + 2 Diphosphate + 7-Cyano-7-carbaguanine (R09978, EC 6.3.4.20). Catalysed by 7-cyano-7-deazaguanine synthase: Mvol_1466.
  Acetate <=> Acetyl-CoA. ATP + Acetate + CoA <=> AMP + Diphosphate + Acetyl-CoA (R00235, EC 6.2.1.1). Catalysed by acetyl-CoA synthetase: Mvol_0721.
  D-Glucose 1-phosphate <=> UDP-glucose. UTP + D-Glucose 1-phosphate <=> Diphosphate + UDP-glucose (R00289, EC 2.7.7.9). Catalysed by UTP--glucose-1-phosphate uridylyltransferase: Mvol_0890.
  CO2 <=> CO. CO + H2O + 2 Oxidized ferredoxin <=> CO2 + 2 Reduced ferredoxin + 2 H+ (R07157, EC 1.2.7.4). Catalysed by anaerobic carbon-monoxide dehydrogenase iron sulfur subunit: Mvol_1072, Mvol_1073; anaerobic carbon-monoxide dehydrogenase catalytic subunit: Mvol_0200.
  IMP <=> Inosine. IMP + H2O <=> Inosine + Orthophosphate (R01126, EC 3.1.3.5). Catalysed by 5'/3'-nucleotidase: Mvol_0166.
  AMP <=> Adenosine. AMP + H2O <=> Adenosine + Orthophosphate (R00183, EC 3.1.3.5). Catalysed by 5'/3'-nucleotidase: Mvol_0166.
  Pimelate <=> Pimeloyl-CoA. ATP + Pimelate + CoA <=> AMP + Diphosphate + Pimeloyl-CoA (R03209, EC 6.2.1.14). Catalysed by 6-carboxyhexanoate--CoA ligase: Mvol_1143.
  7,8-Dihydroneopterin 3'-triphosphate <=> 6-Pyruvoyltetrahydropterin. 7,8-Dihydroneopterin 3'-triphosphate <=> 6-Pyruvoyltetrahydropterin + Triphosphate (R04286, EC 4.2.3.12). Catalysed by 6-pyruvoyltetrahydropterin/6-carboxytetrahydropterin synthase: Mvol_0351.
  Ammonia <=> L-Glutamine. ATP + L-Glutamate + Ammonia <=> ADP + Orthophosphate + L-Glutamine (R00253, EC 6.3.1.2). Catalysed by glutamine synthetase: Mvol_0830.
  L-Aspartate <=> beta-Alanine. L-Aspartate <=> beta-Alanine + CO2 (R00489, EC 4.1.1.11). Catalysed by tyrosine decarboxylase / aspartate 1-decarboxylase: Mvol_1332.
  Dimethylamine <=> 2-(Methylthio)ethanesulfonate. Dimethylamine + Coenzyme M <=> 2-(Methylthio)ethanesulfonate + Methylamine (R09999, EC 2.1.1.247, 2.1.1.249). Catalysed by dimethylamine corrinoid protein: Mvol_1574.
  L-Serine <=> Pyruvate. L-Serine <=> Pyruvate + Ammonia (R00220, EC 4.3.1.17). Catalysed by L-serine dehydratase: Mvol_0778.
  8-Amino-7-(carboxyamino)nonanoate <=> Dethiobiotin. 8-Amino-7-(carboxyamino)nonanoate + ATP <=> Dethiobiotin + ADP + Orthophosphate (R12934, EC 6.3.3.3). Catalysed by dethiobiotin synthetase: Mvol_1145.
  D-Glucose 1-phosphate <=> dTDP-glucose. dTTP + D-Glucose 1-phosphate <=> Diphosphate + dTDP-glucose (R02328, EC 2.7.7.24). Catalysed by UDP-N-acetylglucosamine diphosphorylase / glucose-1-phosphate thymidylyltransferase / UDP-N-acetylgalactosamine diphosphorylase / glucosamine-1-phosphate N-acetyltransferase / galactosamine-1-phosphate N-acetyltransferase: Mvol_0247.
  UDP-2-acetamido-3-amino-2,3-dideoxy-alpha-D-glucuronate <=> UDP-2,3-diacetamido-2,3-dideoxy-alpha-D-glucuronate. Acetyl-CoA + UDP-2-acetamido-3-amino-2,3-dideoxy-alpha-D-glucuronate <=> CoA + UDP-2,3-diacetamido-2,3-dideoxy-alpha-D-glucuronate (R10100, EC 2.3.1.201). Catalysed by UDP-2-acetamido-3-amino-2,3-dideoxy-glucuronate N-acetyltransferase: Mvol_0243.
  UDP-2,3-diacetamido-2,3-dideoxy-alpha-D-glucuronate <=> UDP-2,3-diacetamido-2,3-dideoxy-alpha-D-mannuronate (R09600, EC 5.1.3.23). Catalysed by UDP-GlcNAc3NAcA epimerase: Mvol_0232.
  3'-Phosphoadenylyl sulfate <=> Sulfite. Thioredoxin + 3'-Phosphoadenylyl sulfate <=> Thioredoxin disulfide + Sulfite + Adenosine 3',5'-bisphosphate (R02021, EC 1.8.4.8). Catalysed by phosphoadenosine phosphosulfate reductase: Mvol_0031, Mvol_0091.
  Pyruvate <=> (R)-2-Methylmalate. Acetyl-CoA + Pyruvate + H2O <=> (R)-2-Methylmalate + CoA (R07399, EC 2.3.3.21). Catalysed by (R)-citramalate synthase: Mvol_0864.
  Dihydrolipoylprotein <=> Lipoylprotein. Dihydrolipoylprotein + NAD+ <=> Lipoylprotein + NADH + H+ (R03815, EC 1.8.1.4). Catalysed by dihydrolipoyl dehydrogenase: Mvol_0623.
  UDP-alpha-D-galactose <=> UDP-glucose. UDP-glucose <=> UDP-alpha-D-galactose (R00291, EC 5.1.3.2). Catalysed by UDP-glucose 4-epimerase: Mvol_0242.
  GMP <=> Guanosine. GMP + H2O <=> Guanosine + Orthophosphate (R01227, EC 3.1.3.5). Catalysed by 5'/3'-nucleotidase: Mvol_0166.

Name of this pathway: Metabolic pathways - Methanococcus voltae
KEGG pathway mvo01100
